One subsystem of C_beijerinckii_791 (DriesClose/Validation-PaRMMoSaHN), a genome-scale metabolic model of an organism or community that the file does not name: 4 reactions and 4 genes.

1. 5-phosphoribosylamine:diphosphate phospho-alpha-D-ribosyltransferase (glutamate-amidating), EC 2.4.2.14
   H2O + L-Glutamine + PRPP → PPi + H+ + L-Glutamate + 5-Phosphoribosylamine  (cytosol)
   Genes: HFBJIN_05725

2. 5-Phospho-D-ribosylamine:glycine ligase (ADP-forming), EC 6.3.4.13, 6.3.1.3
   ATP + Glycine + 5-Phosphoribosylamine → Phosphate + H+ + ADP + GAR  (cytosol)
   Genes: HFBJIN_05745

3. 5'-Phosphoribosylformylglycinamide:L-glutamine amido-ligase (ADP-forming), EC 6.3.5.3
   H2O + ATP + L-Glutamine + N-Formyl-GAR → Phosphate + H+ + ADP + L-Glutamate + 5'-Phosphoribosylformylglycinamidine  (cytosol)
   Genes: HFBJIN_05710

4. 2-(Formamido)-N1-(5-phosphoribosyl)acetamidine cyclo-ligase (ADP-forming), EC 6.3.3.1
   ATP + 5'-Phosphoribosylformylglycinamidine → Phosphate + H+ + ADP + AIR  (cytosol)
   Genes: HFBJIN_05730

Genes: HFBJIN_05725, HFBJIN_05745, HFBJIN_05730, HFBJIN_05710

Subsystem: 5-aminoimidazole ribonucleotide biosynthesis II